One subsystem of AGORA2 Enterococcus faecalis B1385, a genome-scale metabolic model of Enterococcus faecalis B1385, version 2.01: 4 reactions and 4 genes.

1. Adenine Phosphoribosyltransferase, EC 2.4.2.7, 2.4.2.8
   Adenine + 5-Phospho-alpha-D-ribose 1-diphosphate -> AMP + Diphosphate  (cytosol)
   Genes: QAM_RS11480

2. Guanine Phosphoribosyltransferase, EC 2.4.2.22, 2.4.2.7, 2.4.2.8
   Guanine + 5-Phospho-alpha-D-ribose 1-diphosphate -> GMP + Diphosphate  (cytosol)
   Genes: QAM_RS19835

3. Hypoxanthine Phosphoribosyltransferase (Hypoxanthine), EC 2.4.2.8
   Hypoxanthine + 5-Phospho-alpha-D-ribose 1-diphosphate -> IMP + Diphosphate  (cytosol)
   Genes: QAM_RS19835

4. uracil phosphoribosyltransferase, EC 2.4.2.9
   5-Phospho-alpha-D-ribose 1-diphosphate + uracil -> Diphosphate + UMP  (cytosol)
   Genes: (QAM_RS11320 or QAM_RS07765) and QAM_RS11320

Genes: QAM_RS11480, QAM_RS19835, QAM_RS11320, QAM_RS07765

Subsystem: Nucleotide salvage pathway